One subsystem of S63_minglc_871_04-11-2021 (andreas-wagner-uzh/community-assembly-2022), a genome-scale metabolic model of an organism or community that the file does not name: 13 reactions.
The model file names no subsystems; reactions are grouped by the subsystem or pathway that their identifiers have in BiGG, VMH, KEGG or MetaCyc, so a group may be only a fragment of its pathway.

1. L-1-Pyrroline-3-hydroxy-5-carboxylate:NAD+ oxidoreductase
   2 H2O + NAD + 3-Hydroxy-L-1-pyrroline-5-carboxylate => NADH + H+ + (2S,4R)-2-amino-4-hydroxypentanedioate  (cytosol)

2. L-Ornithine carboxy-lyase
   Ornithine => CO2 + Putrescine  (cytosol)

3. N-Acetylputrescine acetylhydrolase
   Acetate + Putrescine => H2O + N-Acetylputrescine  (cytosol)

4. putrescine:pyruvate aminotransferase
   Pyruvate + Putrescine => L-Alanine + 4-Aminobutanal  (cytosol)

5. Carbamoyl-phosphate:L-ornithine carbamoyltransferase
   Ornithine + cbp => Phosphate + citr-L  (cytosol)

6. L-Arginine iminohydrolase
   H2O + L-Arginine <=> NH3 + citr-L  (cytosol)

7. L-Ornithine ammonia-lyase(cyclizing)
   Ornithine <=> NH3 + L-Proline  (cytosol)

8. L-Proline:NAD+ 5-oxidoreductase
   NAD + L-Proline <=> NADH + H+ + 1pyr5c  (cytosol)

9. L-Arginine,NADPH:oxygen oxidoreductase (nitric-oxide-forming)
   NADPH + O2 + L-Arginine + H+ => H2O + NADP + N-(omega)-Hydroxyarginine  (cytosol)

10. 4-Guanidinobutanoate amidinohydrolase
   H2O + 4-Guanidinobutanoate <=> urea + 4abut  (cytosol)

11. L-Histidine:4-aminobutanoate ligase (AMP-forming)
   ATP + L-Histidine + 4abut <=> PPi + AMP + Homocarnosine  (cytosol)

12. rxn05129
   Phosphocreatine => Phosphate + Creatinine  (cytosol)

13. D-4-Hydroxy-2-oxoglutarate glyoxylate-lyase
   (2R)-2-hydroxy-4-oxopentanedioate => Pyruvate + glx  (cytosol)

Subsystem: Arginine and proline metabolism